Path2Models BMID000000141473: Glycerolipid metabolism
Organism: Shigella dysenteriae serotype 1 (strain Sd197)
12 reactions and 19 genes.
The model assigns no subsystems; reactions are grouped by the KEGG pathway of their KEGG reaction, so a group may be only a fragment of its pathway. Arrows are two-way because the pipeline did not curate directions.

1. ATP:(R)-glycerate 3-phosphotransferase (MNXR2756_i), EC 2.7.1.31
   H(+) + 3-phospho-D-glycerate + ADP <-> D-glycerate + ATP  (intracellular)
   Genes: SDY_3318 or MetaCyc_GJEW_3314_MONOMER

2. ATP:glycerone phosphotransferase (MNXR1537_i), EC 2.7.1.29
   H(+) + ADP + glycerone phosphate <-> ATP + glycerone  (intracellular)
   Genes: SDY_1248

3. glycerol:NAD+ 2-oxidoreductase (MNXR2755_i), EC 1.1.1.1, 1.1.1.14, 1.1.1.287, 1.1.1.6, 1.1.99.22
   H(+) + NADH(2-) + glycerone <-> NAD(+) + alditol  (intracellular)
   Genes: SDY_3780 or MetaCyc_GJEW_3776_MONOMER

4. ATP:glycerol 3-phosphotransferase (MNXR2771_i), EC 2.7.1.30
   H(+) + sn-glycerol 3-phosphate(2-) + ADP <-> ATP + alditol  (intracellular)
   Genes: SDY_3818 or MetaCyc_GJEW_3814_MONOMER

5. glycerol:NADP+ 2-oxidoreductase (glycerone-forming) (MNXR6857_i), EC 1.1.1.-, 1.1.1.156
   H(+) + glycerone + NADPH <-> NADP(+) + alditol  (intracellular)
   Genes: SDY_3780

6. sn-glycerol-3-phosphate phosphohydrolase (MNXR2452_i), EC 3.1.3.21
   H2O + sn-glycerol 3-phosphate(2-) <-> alditol + phosphate  (intracellular)
   Genes: SDY_3818

7. Digalactosyl-diacylglycerol galactohydrolase (MNXR36039_i), EC 3.2.1.22
   3-[alpha-D-galactosyl-(1->6)-beta-D-galactosyl]-1,2-diacyl-sn-glycerol + H2O <-> D-galactopyranose + 1,2-diacyl-3-beta-D-galactosyl-sn-glycerol  (intracellular)
   Genes: SDY_4092

8. acyl-CoA:1-acyl-sn-glycerol-3-phosphate 2-O-acyltransferase (MNXR7806_i), EC 2.3.1.51
   a 1,2-diacylglycerol-3-phosphate + CoA <-> 1-acyl-sn-glycerol 3-phosphate + acyl-CoA  (intracellular)
   Genes: SDY_3219 or MetaCyc_GJEW_3215_MONOMER

9. acyl-CoA:sn-glycerol-3-phosphate 1-O-acyltransferase (MNXR6027_i), EC 2.3.1.15
   CoA + 1-acyl-sn-glycerol 3-phosphate <-> acyl-CoA + sn-glycerol 3-phosphate(2-)  (intracellular)
   Genes: SDY_2060 or SDY_3242 or SDY_4533 or MetaCyc_GJEW_2056_MONOMER or MetaCyc_GJEW_3238_MONOMER or MetaCyc_GJEW_4529_MONOMER

10. Phosphatidylglycerol:membrane-derived-oligosaccharide-D-glucose glycerophosphotransferase (MNXR59776_i), EC 2.7.8.20
   Diglucosyl-diacylglycerol + sn-glycerol 3-phosphate(2-) <-> Glycerophosphoglycoglycerolipid + 1,2-diacyl-sn-glycerol  (intracellular)
   Genes: SDY_4613

11. ATP:1,2-diacylglycerol 3-phosphotransferase (MNXR1417_i), EC 2.7.1.107
   H(+) + a 1,2-diacylglycerol-3-phosphate + ADP <-> ATP + 1,2-diacyl-sn-glycerol  (intracellular)
   Genes: SDY_4532 or MetaCyc_GJEW_4528_MONOMER

12. 1,2-diacyl-sn-glycerol 3-phosphate phosphohydrolase (MNXR4097_i), EC 3.1.3.4, 3.1.3.81
   1,2-diacyl-sn-glycerol + phosphate <-> a 1,2-diacylglycerol-3-phosphate + H2O  (intracellular)
   Genes: SDY_4532

Genes: SDY_3318, MetaCyc_GJEW_3314_MONOMER, SDY_3219, MetaCyc_GJEW_3215_MONOMER, SDY_2060, SDY_3242, SDY_4533, MetaCyc_GJEW_2056_MONOMER, MetaCyc_GJEW_3238_MONOMER, MetaCyc_GJEW_4529_MONOMER, SDY_1248, SDY_3818, MetaCyc_GJEW_3814_MONOMER, SDY_3780, MetaCyc_GJEW_3776_MONOMER, SDY_4092, SDY_4613, SDY_4532, MetaCyc_GJEW_4528_MONOMER